KBase model GCF_000019725.1: Vitamin B6 metabolism
Organism: Methylobacterium radiotolerans JCM 2831
11 reactions and 9 genes.
The model file names no subsystems; reactions are grouped by the subsystem or pathway that their identifiers have in BiGG, VMH, KEGG or MetaCyc, so a group may be only a fragment of its pathway.

1. pyridoxine 5'-phosphate synthase (rxn04070_c0), EC 2.6.99.2
   1-deoxy-D-xylulose5-phosphate + 3-Amino-2-oxopropyl phosphate => 2 H2O + Phosphate + H+ + Pyridoxine phosphate  (cytosol)
   Genes: MRAD2831_RS49130

2. ATP:pyridoxine 5'-phosphotransferase (rxn01396_c0), EC 2.7.1.-, 2.7.1.35
   ATP + Pyridoxol <=> ADP + H+ + Pyridoxine phosphate  (cytosol)
   Genes: pdxY

3. Pyridoxine 5-phosphate:oxygen oxidoreductase (deaminating) (rxn00209_c0), EC 1.4.3.5
   O2 + Pyridoxine phosphate => Pyridoxal phosphate + H2O2  (cytosol)
   Genes: pdxH and MRAD2831_RS42675

4. ATP:pyridoxal 5'-phosphotransferase (rxn00124_c0), EC 2.7.1.35
   ATP + Pyridoxal <=> ADP + Pyridoxal phosphate + H+  (cytosol)
   Genes: pdxY

5. D-erythrose 4-phosphate:NAD+ oxidoreductase (rxn01331_c0), EC 1.2.1.72
   H2O + NAD + D-Erythrose4-phosphate => NADH + 2 H+ + 4-Phosphoerythronate  (cytosol)
   Genes: gap

6. NAD-dependent threonine 4-phosphate dehydrogenase (rxn03951_c0), EC 1.1.1.262
   NAD + 4-(Phosphonooxy)-threonine <=> NADH + H+ + 2-Amino-3-oxo-4-phosphonooxybutyrate  (cytosol)
   Genes: pdxA and pdxA

7. O-Phospho-4-hydroxy-L-threonine phospho-lyase (adding water) (rxn03446_c0), EC 4.2.3.1
   H2O + 4-(Phosphonooxy)-threonine => Phosphate + 4-Hydroxy-L-threonine  (cytosol)
   Genes: thrC and MRAD2831_RS39620

8. ATP:pyridoxal 5'-phosphotransferase (rxn01807_c0), EC 2.7.1.35
   ATP + PM <=> ADP + H+ + Pyridoxamine phosphate  (cytosol)
   Genes: pdxY

9. Pyridoxamine-5'-phosphate:oxygen oxidoreductase (deaminating) (rxn00208_c0), EC 1.4.3.5
   H2O + O2 + Pyridoxamine phosphate => NH3 + Pyridoxal phosphate + H2O2  (cytosol)
   Genes: pdxH and MRAD2831_RS42675

10. O-Phospho-4-hydroxy-L-threonine:2-oxoglutarate aminotransferase (rxn03445_c0), EC 2.6.1.52
   2-Oxoglutarate + 4-(Phosphonooxy)-threonine <=> L-Glutamate + 2-Oxo-3-hydroxy-4-phosphobutanoate  (cytosol)
   Genes: MRAD2831_RS49970

11. Pyridoxal 5-phosphate synthase (rxn05144_c0)
   L-Glutamine + Glyceraldehyde3-phosphate + D-Ribulose5-phosphate => 3 H2O + Phosphate + Pyridoxal phosphate + L-Glutamate + H+  (cytosol)

Genes: MRAD2831_RS49130, gap, pdxH, MRAD2831_RS42675, pdxA, pdxY, thrC, MRAD2831_RS39620, MRAD2831_RS49970